Glutathione metabolism in Escherichia coli P0305260 8
Subsystem of AGORA2 Escherichia coli P0305260 8, a genome-scale metabolic model of Escherichia coli P0305260 8, version 2.01. It holds 8 reactions and 13 genes.

1. (5-Glutamyl)-peptide:amino-acid 5-glutamyltransferase (5GLUP5T1), EC 2.3.2.2
   L-3-Cyanoalanine + L-glutamate + H+ <-> gamma-Glutamyl-beta-cyanoalanine + H2O  (cytosol)
   Genes: ECP03052608_RS04815
   MetaNetX MNXR74185

2. (5-Glutamyl)-peptide:amino-acid 5-glutamyltransferase (5GLUP5T2), EC 2.3.2.2
   L-3-Cyanoalanine + L-glutamate + 2 H+ -> gamma-Glutamyl-3-aminopropiononitrile + CO2 + H2O  (cytosol)
   Genes: ECP03052608_RS04815
   MetaNetX MNXR79647

3. Alanyl Aminopeptidase (Cys-Gly) (AMPTASECG), EC 3.4.11.1, 3.4.11.2, 3.4.11.23, 3.4.13.-, 3.4.13.18
   L-cysteinylglycine + H2O -> L-cysteine + Glycine  (cytosol)
   Genes: ECP03052608_RS20825 or ECP03052608_RS00705 or ECP03052608_RS09825 or ECP03052608_RS16600 or ECP03052608_RS20160 or ECP03052608_RS17185 or ECP03052608_RS09145 or (ECP03052608_RS06945 or ECP03052608_RS17185)
   Rhea 28786; KEGG R00899; MetaNetX MNXR95828

4. Gamma-Glutamylcysteine Synthetase (GLUCYS), EC 6.3.2.2
   ATP + L-cysteine + L-glutamate -> ADP + gamma-L-Glutamyl-L-cysteine + H+ + phosphate  (cytosol)
   Genes: ECP03052608_RS08510
   Rhea 13288; KEGG R00894; MetaNetX MNXR100074

5. Glutathione Synthetase (GTHS), EC 6.3.2.3
   ATP + gamma-L-Glutamyl-L-cysteine + Glycine -> ADP + Reduced glutathione + H+ + phosphate  (cytosol)
   Genes: ECP03052608_RS07300
   Rhea 13560; KEGG R00497; MetaNetX MNXR100450

6. Glutathione Peroxidase (GTHP), EC 1.11.1.9
   2 Reduced glutathione + Hydrogen peroxide -> Oxidized glutathione + 2 H2O  (cytosol)
   Genes: ECP03052608_RS12910
   MetaNetX MNXR2828

7. glutathione disulfide reductase (GTHRD), EC 1.8.1.7
   2 Reduced glutathione + NADP+ <-> Oxidized glutathione + H+ + NADPH  (cytosol)
   Genes: ECP03052608_RS04560
   MetaNetX MNXR2826

8. Gamma-glutamyltransferase (GGTA), EC 2.3.2.2
   L-cysteinylglycine + L-glutamate -> Reduced glutathione + H2O  (cytosol)
   Genes: ECP03052608_RS04815
   MetaNetX MNXR31648

Genes: ECP03052608_RS04815, ECP03052608_RS20825, ECP03052608_RS00705, ECP03052608_RS09825, ECP03052608_RS16600, ECP03052608_RS20160, ECP03052608_RS17185, ECP03052608_RS09145, ECP03052608_RS06945, ECP03052608_RS08510, ECP03052608_RS12910, ECP03052608_RS04560, ECP03052608_RS07300